Methionine Metabolism in an organism or community that the file does not name
Subsystem of ModelinRefCondition_dgdg180_c (bgoli/cbmpy-dev), a genome-scale metabolic model of an organism or community that the file does not name. It holds 5 reactions.
The model file names no subsystems; reactions are grouped by the subsystem or pathway that their identifiers have in BiGG, VMH, KEGG or MetaCyc, so a group may be only a fragment of its pathway.

1. homoserine O-trans-acetylase (HSERTA), EC 2.3.1.31
   Acetyl-CoA + L-Homoserine => CoA + O Acetyl L homoserine  (cytosol)

2. adenosylhomocysteinase (AHCi), EC 3.3.1.1
   H2O + S-Adenosyl-L-homocysteine => Adenosine + L-Homocysteine  (cytosol)

3. methionine synthase irreversible (METS), EC 2.1.1.13
   L-Homocysteine + 5-Methyltetrahydrofolate => H+ + 5,6,7,8-Tetrahydrofolate + L-Methionine  (cytosol)

4. methionine adenosyltransferase (METAT), EC 2.5.1.6
   ATP + H2O + L-Methionine => Diphosphate + Phosphate + S-Adenosyl-L-methionine  (cytosol)

5. cystathionine b-lyase (CYSTL), EC 4.4.1.8
   H2O + L-Cystathionine => Pyruvate + L-Homocysteine + Ammonium  (cytosol)